output_pathwaytools_UTI89 (PaulineGHG/aucomana): octanoyl-[acyl-carrier protein] biosynthesis (mitochondria, yeast)
Organism: an organism or community that the file does not name
8 reactions and 5 genes.

1. acetoacetyl-[acyl-carrier protein] reductase (RXN-9514)
   an acetoacetyl-[acp] + NADPH + H+ => a (3R)-3-hydroxybutanoyl-[acp] + NADP+  (cytosol)
   Genes: UTI89_C1218

2. (3R)-3-hydroxybutanoyl-[acyl-carrier-protein] hydratase (4.2.1.58-RXN)
   a (3R)-3-hydroxybutanoyl-[acp] => H2O + a (2E)-but-2-enoyl-[acp]  (cytosol)
   Genes: UTI89_C1019

3. 3-oxo-hexanoyl-[acyl-carrier protein] synthase (RXN-9516)
   a butanoyl-[acp] + a malonyl-[acp] + H+ => a 3-oxohexanoyl-[acp] + CO2 + a soluble [acyl-carrier protein]  (cytosol)
   Genes: (UTI89_C2608) or (UTI89_C1216) or (UTI89_C1221)

4. 3-hydroxyhexanoyl-[acyl-carrier protein] reductase (RXN-9518)
   a 3-oxohexanoyl-[acp] + NADPH + H+ => a (3R)-3-hydroxyhexanoyl-[acp] + NADP+  (cytosol)
   Genes: UTI89_C1218

5. 3-hydroxydecanoyl-[acyl-carrier-protein] dehydratase (RXN-9520)
   a (3R)-3-hydroxyhexanoyl-[acp] => a (2E)-hex-2-enoyl-[acp] + H2O  (cytosol)
   Genes: UTI89_C1019

6. 3-oxo-octanoyl-[acyl-carrier protein] synthase (RXN-9523)
   a hexanoyl-[acp] + a malonyl-[acp] + H+ => a 3-oxooctanoyl-[acp] + CO2 + a soluble [acyl-carrier protein]  (cytosol)
   Genes: (UTI89_C2608) or (UTI89_C1216) or (UTI89_C1221)

7. 3-oxo-octanoyl-[acyl-carrier protein] reductase (RXN-9524)
   a 3-oxooctanoyl-[acp] + H+ + NADPH => NADP+ + a (3R)-3-hydroxyoctanoyl-[acp]  (cytosol)
   Genes: UTI89_C1218

8. 3-hydroxydecanoyl-[acyl-carrier-protein] dehydratase (4.2.1.59-RXN)
   a (3R)-3-hydroxyoctanoyl-[acp] => a (2E)-oct-2-enoyl-[acp] + H2O  (cytosol)
   Genes: UTI89_C1019